# Cardiolipin Biosynthesis CL(i-15:0/20:0/20:0/a-25:0) (SMP0329323, PW335017)

Organism: Mus musculus
Category: Metabolite Pathway / Metabolic
Propagated by homology from PW248103

## Reactions among these elements
1. Dihydroxyacetone phosphate + NADH => Glycerol 3-phosphate + NAD; catalysed by Glycerol-3-phosphate dehydrogenase [NAD(+)], cytoplasmic (Gpd1)
2. Isopentadecanoyl-CoA + Glycerol 3-phosphate => Coenzyme A + LysoPA(i-15:0/0:0); catalysed by Glycerol-3-phosphate acyltransferase

## Proteins
Glycerol-3-phosphate dehydrogenase [NAD(+)], cytoplasmic (Gpd1, P13707); Glycerol-3-phosphate dehydrogenase [NAD(+)], cytoplasmic (Gpd1, Q5DTS5); 1-Acyl-sn-glycerol-3-phosphate acyltransferase epsilon (Agpat5, Q9D1E8); 1-acyl-sn-glycerol-3-phosphate acyltransferase epsilon (Agpat5, Q8CGN6); Phosphatidate cytidylyltransferase 2 (Cds2, Q99L43); Phosphatidate cytidylyltransferase 2 (Cds2, Q6NSU1); CDP-diacylglycerol--glycerol-3-phosphate 3-phosphatidyltransferase, mitochondrial (Pgs1, Q8BHF7); CDP-diacylglycerol--glycerol-3-phosphate 3-phosphatidyltransferase, mitochondrial (Pgs1, Q8R4R7); Phosphatidylglycerophosphatase and protein-tyrosine phosphatase 1 (Ptpmt1, Q66GT5); Phosphatidylglycerophosphatase and protein-tyrosine phosphatase 1 (Ptpmt1, Q9D622); Glycerol-3-phosphate acyltransferase; Cardiolipin synthase

## Genes in the diagram
Gpam, Crls1

## Metabolites
Coenzyme A; Cytidine monophosphate; Cytidine triphosphate; Dihydroxyacetone phosphate; Eicosanoyl-CoA; Glycerol 3-phosphate; Hydrogen Ion; Isopentadecanoyl-CoA; LysoPA(i-15:0/0:0); NAD; NADH; PA(i-15:0/20:0); PG(16:0/16:0); Phosphate; Pyrophosphate; Water

## Summary
Cardiolipin (CL) is an important component of the inner mitochondrial membrane where it constitutes about 20% of the total lipid composition. It is essential for the optimal function of numerous enzymes that are involved in mitochondrial energy metabolism (Wikipedia). Cardiolipin biosynthesis occurs mainly in the mitochondria, but there also exists an alternative synthesis route for CDP-diacylglycerol that takes place in the endoplasmic reticulum. This second route may supplement this pathway. All membrane-localized enzymes are coloured dark green in the image. First, dihydroxyacetone phosphate (or glycerone phosphate) from glycolysis is used by the cytosolic enzyme glycerol-3-phosphate dehydrogenase [NAD(+)] to synthesize sn-glycerol 3-phosphate. Second, the mitochondrial outer membrane enzyme glycerol-3-phosphate acyltransferase esterifies an acyl-group to the sn-1 position of sn-glycerol 3-phosphate to form 1-acyl-sn-glycerol 3-phosphate (lysophosphatidic acid or LPA). Third, the enzyme 1-acyl-sn-glycerol-3-phosphate acyltransferase converts LPA into phosphatidic acid (PA or 1,2-diacyl-sn-glycerol 3-phosphate) by esterifying an acyl-group to the sn-2 position of the glycerol backbone. PA is then transferred to the inner mitochondrial membrane to continue cardiolipin synthesis. Fourth, magnesium-dependent phosphatidate cytidylyltransferase catalyzes the conversion of PA into CDP-diacylglycerol. Fifth, CDP-diacylglycerol--glycerol-3-phosphate 3-phosphatidyltransferase synthesizes phosphatidylglycerophosphate (PGP). Sixth, phosphatidylglycerophosphatase and protein-tyrosine phosphatase dephosphorylates PGP to form phosphatidylglycerol (PG). Last, cardiolipin synthase catalyzes the synthesis of cardiolipin by transferring a phosphatidyl group from a second CDP-diacylglycerol to PG. It requires a divalent metal cation cofactor.

## References
PMID 3027100, PMID 3755721, PMID 3015943, PMID 1721057, PMID 16682971, PMID 16141072